beta-Alanine metabolism in Corynebacterium pseudotuberculosis 42/02-A
Subsystem of Path2Models BMID000000142096, a genome-scale metabolic model of Corynebacterium pseudotuberculosis 42/02-A. It holds 2 reactions and 2 genes.
The model assigns no subsystems; reactions are grouped by the KEGG pathway of their KEGG reaction, so a group may be only a fragment of its pathway. Arrows are two-way because the pipeline did not curate directions.

- H2O + acryloyl-CoA(4-) <-> 3-hydroxypropanoyl-CoA(4-) in the intracellular. 3-Hydroxypropionyl-CoA hydro-lyase (EC 4.2.1.116, 4.2.1.17), encoded by Cp4202_0605.
- H(+) + diphosphate(3-) + AMP + (R)-pantothenate <-> beta-alanine zwitterion + ATP + (R)-pantoate in the intracellular. (R)-Pantoate:beta-alanine ligase (AMP-forming) (EC 6.3.2.1), encoded by Cp4202_1775.